One subsystem of AGORA2 Streptococcus mutans SF12, a genome-scale metabolic model of Streptococcus mutans SF12, version 2.01: 6 reactions and 10 genes.

1. D-Glyceraldehyde 3-phosphate phosphatase
   L-arginine + Glyceraldehyde 3-phosphate ⇌ H+ + L-N2-(2-Carboxyethyl)arginine + phosphate  (cytosol)
   Genes: SMU105_RS00790 or murA or SMU105_RS03365 or WP_002266964.1

2. Carboxylic Acid Dissociation, EC 4.2.1.1
   CO2 + H2O ⇌ H+ + Bicarbonate  (cytosol)
   Genes: (SMU105_RS04620 or SMU105_RS01770 or I6L88_RS01765) or WP_002262519.1

3. alcohol:NAD+ oxidoreductase
   2-Hydroxymethylnaphthalene + NAD+ ⇌ 2-Naphthaldehyde + H+ + NADH  (cytosol)
   Genes: SMU105_RS02210 or SMU105_RS01935

4. alcohol:NAD+ oxidoreductase
   1-Hydroxymethylnaphthalene + NAD+ ⇌ 1-Naphthaldehyde + H+ + NADH  (cytosol)
   Genes: SMU105_RS01935 or SMU105_RS02210

5. primary_alcohol:NAD+ oxidoreductase
   Primary alcohol + NAD+ ⇌ Aldehyde + H+ + NADH  (cytosol)
   Genes: SMU105_RS02210 or SMU105_RS01935

6. Secondary_alcohol:NAD+ oxidoreductase
   Secondary alcohol + NAD+ ⇌ H+ + Ketone + NADH  (cytosol)
   Genes: SMU105_RS01935 or SMU105_RS02210

Subsystem: Miscellaneous